One subsystem of Model Exported from COBRA Toolbox (emilpaulitz/PCM), a genome-scale metabolic model of an organism or community that the file does not name: 7 reactions and 107 genes (part 19 of 19).

(continued) ATTaz_0_CG10570 and ATTaz_0_CG10990 and ATTaz_0_1G15460 and ATTaz_0_1G42060 and ATTaz_0_1G59500 and ATTaz_0_1G70150 and ATTaz_0_2G13910 and ATTaz_0_2G29660 and ATTaz_0_3G30370 and ATTaz_0_3G46400 and ATTaz_0_4G14310 and AtCg00070 and AtCg00080 and AtCg00220 and AtCg00300 and AtCg00550 and AtCg00560 and AtCg00570 and AtCg00580 and AtCg00690 and AtCg00700) or (ATTaz_0_CG10190 and ATTaz_0_CG10310 and ATTaz_0_CG10360 and ATTaz_0_CG10560 and ATTaz_0_CG11000 and ATTaz_0_1G15460 and ATTaz_0_1G42060 and ATTaz_0_1G59500 and ATTaz_0_1G70150 and ATTaz_0_2G13910 and ATTaz_0_2G29660 and ATTaz_0_3G30370 and ATTaz_0_3G46400 and ATTaz_0_4G14310 and AtCg00070 and AtCg00080 and AtCg00220 and AtCg00300 and AtCg00550 and AtCg00560 and AtCg00570 and AtCg00580 and AtCg00690 and AtCg00700) or (ATTaz_0_CG10110 and ATTaz_0_CG10310 and ATTaz_0_CG10360 and ATTaz_0_CG10560 and ATTaz_0_CG11080 and ATTaz_0_1G15460 and ATTaz_0_1G42060 and ATTaz_0_1G59500 and ATTaz_0_1G70150 and ATTaz_0_2G13910 and ATTaz_0_2G29660 and ATTaz_0_3G30370 and ATTaz_0_3G46400 and ATTaz_0_4G14310 and AtCg00070 and AtCg00080 and AtCg00220 and AtCg00300 and AtCg00550 and AtCg00560 and AtCg00570 and AtCg00580 and AtCg00690 and AtCg00700) or (ATTaz_0_CG10110 and ATTaz_0_CG10250 and ATTaz_0_CG10360 and ATTaz_0_CG10710 and ATTaz_0_CG10990 and ATTaz_0_1G15460 and ATTaz_0_1G42060 and ATTaz_0_1G59500 and ATTaz_0_1G70150 and ATTaz_0_2G13910 and ATTaz_0_2G29660 and ATTaz_0_3G30370 and ATTaz_0_3G46400 and ATTaz_0_4G14310 and AtCg00070 and AtCg00080 and AtCg00220 and AtCg00300 and AtCg00550 and AtCg00560 and AtCg00570 and AtCg00580 and AtCg00690 and AtCg00700) or (ATTaz_0_CG10110 and ATTaz_0_CG10250 and ATTaz_0_CG10360 and ATTaz_0_CG10700 and ATTaz_0_CG11000 and ATTaz_0_1G15460 and ATTaz_0_1G42060 and ATTaz_0_1G59500 and ATTaz_0_1G70150 and ATTaz_0_2G13910 and ATTaz_0_2G29660 and ATTaz_0_3G30370 and ATTaz_0_3G46400 and ATTaz_0_4G14310 and AtCg00070 and AtCg00080 and AtCg00220 and AtCg00300 and AtCg00550 and AtCg00560 and AtCg00570 and AtCg00580 and AtCg00690 and AtCg00700) or (ATTaz_0_CG10050 and ATTaz_0_CG10310 and ATTaz_0_CG10360 and ATTaz_0_CG10710 and ATTaz_0_CG10990 and ATTaz_0_1G15460 and ATTaz_0_1G42060 and ATTaz_0_1G59500 and ATTaz_0_1G70150 and ATTaz_0_2G13910 and ATTaz_0_2G29660 and ATTaz_0_3G30370 and ATTaz_0_3G46400 and ATTaz_0_4G14310 and AtCg00070 and AtCg00080 and AtCg00220 and AtCg00300 and AtCg00550 and AtCg00560 and AtCg00570 and AtCg00580 and AtCg00690 and AtCg00700) or (ATTaz_0_CG10050 and ATTaz_0_CG10310 and ATTaz_0_CG10360 and ATTaz_0_CG10700 and ATTaz_0_CG11000 and ATTaz_0_1G15460 and ATTaz_0_1G42060 and ATTaz_0_1G59500 and ATTaz_0_1G70150 and ATTaz_0_2G13910 and ATTaz_0_2G29660 and ATTaz_0_3G30370 and ATTaz_0_3G46400 and ATTaz_0_4G14310 and AtCg00070 and AtCg00080 and AtCg00220 and AtCg00300 and AtCg00550 and AtCg00560 and AtCg00570 and AtCg00580 and AtCg00690 and AtCg00700) or (ATTaz_0_CG10050 and ATTaz_0_CG10250 and ATTaz_0_CG10360 and ATTaz_0_CG10850 and ATTaz_0_CG10860 and ATTaz_0_1G15460 and ATTaz_0_1G42060 and ATTaz_0_1G59500 and ATTaz_0_1G70150 and ATTaz_0_2G13910 and ATTaz_0_2G29660 and ATTaz_0_3G30370 and ATTaz_0_3G46400 and ATTaz_0_4G14310 and AtCg00070 and AtCg00080 and AtCg00220 and AtCg00300 and AtCg00550 and AtCg00560 and AtCg00570 and AtCg00580 and AtCg00690 and AtCg00700) or (ATTaz_0_CG10190 and ATTaz_0_CG10250 and ATTaz_0_CG10360 and ATTaz_0_CG10710 and ATTaz_0_CG10850 and ATTaz_0_1G15460 and ATTaz_0_1G42060 and ATTaz_0_1G59500 and ATTaz_0_1G70150 and ATTaz_0_2G13910 and ATTaz_0_2G29660 and ATTaz_0_3G30370 and ATTaz_0_3G46400 and ATTaz_0_4G14310 and AtCg00070 and AtCg00080 and AtCg00220 and AtCg00300 and AtCg00550 and AtCg00560 and AtCg00570 and AtCg00580 and AtCg00690 and AtCg00700) or (ATTaz_0_CG10190 and ATTaz_0_CG10250 and ATTaz_0_CG10360 and ATTaz_0_CG10700 and ATTaz_0_CG10860 and ATTaz_0_1G15460 and ATTaz_0_1G42060 and ATTaz_0_1G59500 and ATTaz_0_1G70150 and ATTaz_0_2G13910 and ATTaz_0_2G29660 and ATTaz_0_3G30370 and ATTaz_0_3G46400 and ATTaz_0_4G14310 and AtCg00070 and AtCg00080 and AtCg00220 and AtCg00300 and AtCg00550 and AtCg00560 and AtCg00570 and AtCg00580 and AtCg00690 and AtCg00700) or (ATTaz_0_CG10190 and ATTaz_0_CG10250 and ATTaz_0_CG10360 and ATTaz_0_CG10570 and ATTaz_0_CG10990 and ATTaz_0_1G15460 and ATTaz_0_1G42060 and ATTaz_0_1G59500 and ATTaz_0_1G70150 and ATTaz_0_2G13910 and ATTaz_0_2G29660 and ATTaz_0_3G30370 and ATTaz_0_3G46400 and ATTaz_0_4G14310 and AtCg00070 and AtCg00080 and AtCg00220 and AtCg00300 and AtCg00550 and AtCg00560 and AtCg00570 and AtCg00580 and AtCg00690 and AtCg00700) or (ATTaz_0_CG10190 and ATTaz_0_CG10250 and ATTaz_0_CG10360 and ATTaz_0_CG10560 and ATTaz_0_CG11000 and ATTaz_0_1G15460 and ATTaz_0_1G42060 and ATTaz_0_1G59500 and ATTaz_0_1G70150 and ATTaz_0_2G13910 and ATTaz_0_2G29660 and ATTaz_0_3G30370 and ATTaz_0_3G46400 and ATTaz_0_4G14310 and AtCg00070 and AtCg00080 and AtCg00220 and AtCg00300 and AtCg00550 and AtCg00560 and AtCg00570 and AtCg00580 and AtCg00690 and AtCg00700) or (ATTaz_0_CG10110 and ATTaz_0_CG10250 and ATTaz_0_CG10360 and ATTaz_0_CG10560 and ATTaz_0_CG11080 and ATTaz_0_1G15460 and ATTaz_0_1G42060 and ATTaz_0_1G59500 and ATTaz_0_1G70150 and ATTaz_0_2G13910 and ATTaz_0_2G29660 and ATTaz_0_3G30370 and ATTaz_0_3G46400 and ATTaz_0_4G14310 and AtCg00070 and AtCg00080 and AtCg00220 and AtCg00300 and AtCg00550 and AtCg00560 and AtCg00570 and AtCg00580 and AtCg00690 and AtCg00700) or (ATTaz_0_CG10050 and ATTaz_0_CG10310 and ATTaz_0_CG10360 and ATTaz_0_CG10560 and ATTaz_0_CG11080 and ATTaz_0_1G15460 and ATTaz_0_1G42060 and ATTaz_0_1G59500 and ATTaz_0_1G70150 and ATTaz_0_2G13910 and ATTaz_0_2G29660 and ATTaz_0_3G30370 and ATTaz_0_3G46400 and ATTaz_0_4G14310 and AtCg00070 and AtCg00080 and AtCg00220 and AtCg00300 and AtCg00550 and AtCg00560 and AtCg00570 and AtCg00580 and AtCg00690 and AtCg00700) or (ATTaz_0_CG10050 and ATTaz_0_CG10250 and ATTaz_0_CG10360 and ATTaz_0_CG10710 and ATTaz_0_CG10990 and ATTaz_0_1G15460 and ATTaz_0_1G42060 and ATTaz_0_1G59500 and ATTaz_0_1G70150 and ATTaz_0_2G13910 and ATTaz_0_2G29660 and ATTaz_0_3G30370 and ATTaz_0_3G46400 and ATTaz_0_4G14310 and AtCg00070 and AtCg00080 and AtCg00220 and AtCg00300 and AtCg00550 and AtCg00560 and AtCg00570 and AtCg00580 and AtCg00690 and AtCg00700) or (ATTaz_0_CG10050 and ATTaz_0_CG10250 and ATTaz_0_CG10360 and ATTaz_0_CG10700 and ATTaz_0_CG11000 and ATTaz_0_1G15460 and ATTaz_0_1G42060 and ATTaz_0_1G59500 and ATTaz_0_1G70150 and ATTaz_0_2G13910 and ATTaz_0_2G29660 and ATTaz_0_3G30370 and ATTaz_0_3G46400 and ATTaz_0_4G14310 and AtCg00070 and AtCg00080 and AtCg00220 and AtCg00300 and AtCg00550 and AtCg00560 and AtCg00570 and AtCg00580 and AtCg00690 and AtCg00700) or (ATTaz_0_CG10110 and ATTaz_0_CG10310 and ATTaz_0_CG10360 and ATTaz_0_CG10710 and ATTaz_0_CG10850 and ATTaz_0_1G15460 and ATTaz_0_1G42060 and ATTaz_0_1G59500 and ATTaz_0_1G70150 and ATTaz_0_2G13910 and ATTaz_0_2G29660 and ATTaz_0_3G30370 and ATTaz_0_3G46400 and ATTaz_0_4G14310 and AtCg00070 and AtCg00080 and AtCg00220 and AtCg00300 and AtCg00550 and AtCg00560 and AtCg00570 and AtCg00580 and AtCg00690 and AtCg00700) or (ATTaz_0_CG10110 and ATTaz_0_CG10310 and ATTaz_0_CG10360 and ATTaz_0_CG10700 and ATTaz_0_CG10860 and ATTaz_0_1G15460 and ATTaz_0_1G42060 and ATTaz_0_1G59500 and ATTaz_0_1G70150 and ATTaz_0_2G13910 and ATTaz_0_2G29660 and ATTaz_0_3G30370 and ATTaz_0_3G46400 and ATTaz_0_4G14310 and AtCg00070 and AtCg00080 and AtCg00220 and AtCg00300 and AtCg00550 and AtCg00560 and AtCg00570 and AtCg00580 and AtCg00690 and AtCg00700) or (ATTaz_0_CG10110 and ATTaz_0_CG10310 and ATTaz_0_CG10360 and ATTaz_0_CG10570 and ATTaz_0_CG10990 and ATTaz_0_1G15460 and ATTaz_0_1G42060 and ATTaz_0_1G59500 and ATTaz_0_1G70150 and ATTaz_0_2G13910 and ATTaz_0_2G29660 and ATTaz_0_3G30370 and ATTaz_0_3G46400 and ATTaz_0_4G14310 and AtCg00070 and AtCg00080 and AtCg00220 and AtCg00300 and AtCg00550 and AtCg00560 and AtCg00570 and AtCg00580 and AtCg00690 and AtCg00700) or (ATTaz_0_CG10110 and ATTaz_0_CG10310 and ATTaz_0_CG10360 and ATTaz_0_CG10560 and ATTaz_0_CG11000 and ATTaz_0_1G15460 and ATTaz_0_1G42060 and ATTaz_0_1G59500 and ATTaz_0_1G70150 and ATTaz_0_2G13910 and ATTaz_0_2G29660 and ATTaz_0_3G30370 and ATTaz_0_3G46400 and ATTaz_0_4G14310 and AtCg00070 and AtCg00080 and AtCg00220 and AtCg00300 and AtCg00550 and AtCg00560 and AtCg00570 and AtCg00580 and AtCg00690 and AtCg00700) or (ATTaz_0_CG10050 and ATTaz_0_CG10250 and ATTaz_0_CG10360 and ATTaz_0_CG10560 and ATTaz_0_CG11080 and ATTaz_0_1G15460 and ATTaz_0_1G42060 and ATTaz_0_1G59500 and ATTaz_0_1G70150 and ATTaz_0_2G13910 and ATTaz_0_2G29660 and ATTaz_0_3G30370 and ATTaz_0_3G46400 and ATTaz_0_4G14310 and AtCg00070 and AtCg00080 and AtCg00220 and AtCg00300 and AtCg00550 and AtCg00560 and AtCg00570 and AtCg00580 and AtCg00690 and AtCg00700) or (ATTaz_0_CG10190 and ATTaz_0_CG10310 and ATTaz_0_CG10360 and ATTaz_0_CG10570 and ATTaz_0_CG10850 and ATTaz_0_1G15460 and ATTaz_0_1G42060 and ATTaz_0_1G59500 and ATTaz_0_1G70150 and ATTaz_0_2G13910 and ATTaz_0_2G29660 and ATTaz_0_3G30370 and ATTaz_0_3G46400 and ATTaz_0_4G14310 and AtCg00070 and AtCg00080 and AtCg00220 and AtCg00300 and AtCg00550 and AtCg00560 and AtCg00570 and AtCg00580 and AtCg00690 and AtCg00700) or (ATTaz_0_CG10190 and ATTaz_0_CG10310 and ATTaz_0_CG10360 and ATTaz_0_CG10560 and ATTaz_0_CG10860 and ATTaz_0_1G15460 and ATTaz_0_1G42060 and ATTaz_0_1G59500 and ATTaz_0_1G70150 and ATTaz_0_2G13910 and ATTaz_0_2G29660 and ATTaz_0_3G30370 and ATTaz_0_3G46400 and ATTaz_0_4G14310 and AtCg00070 and AtCg00080 and AtCg00220 and AtCg00300 and AtCg00550 and AtCg00560 and AtCg00570 and AtCg00580 and AtCg00690 and AtCg00700) or (ATTaz_0_CG10110 and ATTaz_0_CG10250 and ATTaz_0_CG10360 and ATTaz_0_CG10710 and ATTaz_0_CG10850 and ATTaz_0_1G15460 and ATTaz_0_1G42060 and ATTaz_0_1G59500 and ATTaz_0_1G70150 and ATTaz_0_2G13910 and ATTaz_0_2G29660 and ATTaz_0_3G30370 and ATTaz_0_3G46400 and ATTaz_0_4G14310 and AtCg00070 and AtCg00080 and AtCg00220 and AtCg00300 and AtCg00550 and AtCg00560 and AtCg00570 and AtCg00580 and AtCg00690 and AtCg00700) or (ATTaz_0_CG10110 and ATTaz_0_CG10250 and ATTaz_0_CG10360 and ATTaz_0_CG10700 and ATTaz_0_CG10860 and ATTaz_0_1G15460 and ATTaz_0_1G42060 and ATTaz_0_1G59500 and ATTaz_0_1G70150 and ATTaz_0_2G13910 and ATTaz_0_2G29660 and ATTaz_0_3G30370 and ATTaz_0_3G46400 and ATTaz_0_4G14310 and AtCg00070 and AtCg00080 and AtCg00220 and AtCg00300 and AtCg00550 and AtCg00560 and AtCg00570 and AtCg00580 and AtCg00690 and AtCg00700) or (ATTaz_0_CG10110 and ATTaz_0_CG10250 and ATTaz_0_CG10360 and ATTaz_0_CG10570 and ATTaz_0_CG10990 and ATTaz_0_1G15460 and ATTaz_0_1G42060 and ATTaz_0_1G59500 and ATTaz_0_1G70150 and ATTaz_0_2G13910 and ATTaz_0_2G29660 and ATTaz_0_3G30370 and ATTaz_0_3G46400 and ATTaz_0_4G14310 and AtCg00070 and AtCg00080 and AtCg00220 and AtCg00300 and AtCg00550 and AtCg00560 and AtCg00570 and AtCg00580 and AtCg00690 and AtCg00700) or (ATTaz_0_CG10110 and ATTaz_0_CG10250 and ATTaz_0_CG10360 and ATTaz_0_CG10560 and ATTaz_0_CG11000 and ATTaz_0_1G15460 and ATTaz_0_1G42060 and ATTaz_0_1G59500 and ATTaz_0_1G70150 and ATTaz_0_2G13910 and ATTaz_0_2G29660 and ATTaz_0_3G30370 and ATTaz_0_3G46400 and ATTaz_0_4G14310 and AtCg00070 and AtCg00080 and AtCg00220 and AtCg00300 and AtCg00550 and AtCg00560 and AtCg00570 and AtCg00580 and AtCg00690 and AtCg00700) or (ATTaz_0_CG10050 and ATTaz_0_CG10310 and ATTaz_0_CG10360 and ATTaz_0_CG10710 and ATTaz_0_CG10850 and ATTaz_0_1G15460 and ATTaz_0_1G42060 and ATTaz_0_1G59500 and ATTaz_0_1G70150 and ATTaz_0_2G13910 and ATTaz_0_2G29660 and ATTaz_0_3G30370 and ATTaz_0_3G46400 and ATTaz_0_4G14310 and AtCg00070 and AtCg00080 and AtCg00220 and AtCg00300 and AtCg00550 and AtCg00560 and AtCg00570 and AtCg00580 and AtCg00690 and AtCg00700) or (ATTaz_0_CG10050 and ATTaz_0_CG10310 and ATTaz_0_CG10360 and ATTaz_0_CG10700 and ATTaz_0_CG10860 and ATTaz_0_1G15460 and ATTaz_0_1G42060 and ATTaz_0_1G59500 and ATTaz_0_1G70150 and ATTaz_0_2G13910 and ATTaz_0_2G29660 and ATTaz_0_3G30370 and ATTaz_0_3G46400 and ATTaz_0_4G14310 and AtCg00070 and AtCg00080 and AtCg00220 and AtCg00300 and AtCg00550 and AtCg00560 and AtCg00570 and AtCg00580 and AtCg00690 and AtCg00700) or (ATTaz_0_CG10050 and ATTaz_0_CG10310 and ATTaz_0_CG10360 and ATTaz_0_CG10570 and ATTaz_0_CG10990 and ATTaz_0_1G15460 and ATTaz_0_1G42060 and ATTaz_0_1G59500 and ATTaz_0_1G70150 and ATTaz_0_2G13910 and ATTaz_0_2G29660 and ATTaz_0_3G30370 and ATTaz_0_3G46400 and ATTaz_0_4G14310 and AtCg00070 and AtCg00080 and AtCg00220 and AtCg00300 and AtCg00550 and AtCg00560 and AtCg00570 and AtCg00580 and AtCg00690 and AtCg00700) or (ATTaz_0_CG10050 and ATTaz_0_CG10310 and ATTaz_0_CG10360 and ATTaz_0_CG10560 and ATTaz_0_CG11000 and ATTaz_0_1G15460 and ATTaz_0_1G42060 and ATTaz_0_1G59500 and ATTaz_0_1G70150 and ATTaz_0_2G13910 and ATTaz_0_2G29660 and ATTaz_0_3G30370 and ATTaz_0_3G46400 and ATTaz_0_4G14310 and AtCg00070 and AtCg00080 and AtCg00220 and AtCg00300 and AtCg00550 and AtCg00560 and AtCg00570 and AtCg00580 and AtCg00690 and AtCg00700) or (ATTaz_0_CG10190 and ATTaz_0_CG10310 and ATTaz_0_CG10360 and ATTaz_0_CG10700 and ATTaz_0_CG10710 and ATTaz_0_1G15460 and ATTaz_0_1G42060 and ATTaz_0_1G59500 and ATTaz_0_1G70150 and ATTaz_0_2G13910 and ATTaz_0_2G29660 and ATTaz_0_3G30370 and ATTaz_0_3G46400 and ATTaz_0_4G14310 and AtCg00070 and AtCg00080 and AtCg00220 and AtCg00300 and AtCg00550 and AtCg00560 and AtCg00570 and AtCg00580 and AtCg00690 and AtCg00700) or (ATTaz_0_CG10190 and ATTaz_0_CG10250 and ATTaz_0_CG10360 and ATTaz_0_CG10570 and ATTaz_0_CG10850 and ATTaz_0_1G15460 and ATTaz_0_1G42060 and ATTaz_0_1G59500 and ATTaz_0_1G70150 and ATTaz_0_2G13910 and ATTaz_0_2G29660 and ATTaz_0_3G30370 and ATTaz_0_3G46400 and ATTaz_0_4G14310 and AtCg00070 and AtCg00080 and AtCg00220 and AtCg00300 and AtCg00550 and AtCg00560 and AtCg00570 and AtCg00580 and AtCg00690 and AtCg00700) or (ATTaz_0_CG10190 and ATTaz_0_CG10250 and ATTaz_0_CG10360 and ATTaz_0_CG10560 and ATTaz_0_CG10860 and ATTaz_0_1G15460 and ATTaz_0_1G42060 and ATTaz_0_1G59500 and ATTaz_0_1G70150 and ATTaz_0_2G13910 and ATTaz_0_2G29660 and ATTaz_0_3G30370 and ATTaz_0_3G46400 and ATTaz_0_4G14310 and AtCg00070 and AtCg00080 and AtCg00220 and AtCg00300 and AtCg00550 and AtCg00560 and AtCg00570 and AtCg00580 and AtCg00690 and AtCg00700) or (ATTaz_0_CG10050 and ATTaz_0_CG10250 and ATTaz_0_CG10360 and ATTaz_0_CG10710 and ATTaz_0_CG10850 and ATTaz_0_1G15460 and ATTaz_0_1G42060 and ATTaz_0_1G59500 and ATTaz_0_1G70150 and ATTaz_0_2G13910 and ATTaz_0_2G29660 and ATTaz_0_3G30370 and ATTaz_0_3G46400 and ATTaz_0_4G14310 and AtCg00070 and AtCg00080 and AtCg00220 and AtCg00300 and AtCg00550 and AtCg00560 and AtCg00570 and AtCg00580 and AtCg00690 and AtCg00700) or (ATTaz_0_CG10050 and ATTaz_0_CG10250 and ATTaz_0_CG10360 and ATTaz_0_CG10700 and ATTaz_0_CG10860 and ATTaz_0_1G15460 and ATTaz_0_1G42060 and ATTaz_0_1G59500 and ATTaz_0_1G70150 and ATTaz_0_2G13910 and ATTaz_0_2G29660 and ATTaz_0_3G30370 and ATTaz_0_3G46400 and ATTaz_0_4G14310 and AtCg00070 and AtCg00080 and AtCg00220 and AtCg00300 and AtCg00550 and AtCg00560 and AtCg00570 and AtCg00580 and AtCg00690 and AtCg00700) or (ATTaz_0_CG10050 and ATTaz_0_CG10250 and ATTaz_0_CG10360 and ATTaz_0_CG10570 and ATTaz_0_CG10990 and ATTaz_0_1G15460 and ATTaz_0_1G42060 and ATTaz_0_1G59500 and ATTaz_0_1G70150 and ATTaz_0_2G13910 and ATTaz_0_2G29660 and ATTaz_0_3G30370 and ATTaz_0_3G46400 and ATTaz_0_4G14310 and AtCg00070 and AtCg00080 and AtCg00220 and AtCg00300 and AtCg00550 and AtCg00560 and AtCg00570 and AtCg00580 and AtCg00690 and AtCg00700) or (ATTaz_0_CG10050 and ATTaz_0_CG10250 and ATTaz_0_CG10360 and ATTaz_0_CG10560 and ATTaz_0_CG11000 and ATTaz_0_1G15460 and ATTaz_0_1G42060 and ATTaz_0_1G59500 and ATTaz_0_1G70150 and ATTaz_0_2G13910 and ATTaz_0_2G29660 and ATTaz_0_3G30370 and ATTaz_0_3G46400 and ATTaz_0_4G14310 and AtCg00070 and AtCg00080 and AtCg00220 and AtCg00300 and AtCg00550 and AtCg00560 and AtCg00570 and AtCg00580 and AtCg00690 and AtCg00700) or (ATTaz_0_CG10190 and ATTaz_0_CG10250 and ATTaz_0_CG10360 and ATTaz_0_CG10700 and ATTaz_0_CG10710 and ATTaz_0_1G15460 and ATTaz_0_1G42060 and ATTaz_0_1G59500 and ATTaz_0_1G70150 and ATTaz_0_2G13910 and ATTaz_0_2G29660 and ATTaz_0_3G30370 and ATTaz_0_3G46400 and ATTaz_0_4G14310 and AtCg00070 and AtCg00080 and AtCg00220 and AtCg00300 and AtCg00550 and AtCg00560 and AtCg00570 and AtCg00580 and AtCg00690 and AtCg00700) or (ATTaz_0_CG10110 and ATTaz_0_CG10310 and ATTaz_0_CG10360 and ATTaz_0_CG10570 and ATTaz_0_CG10850 and ATTaz_0_1G15460 and ATTaz_0_1G42060 and ATTaz_0_1G59500 and ATTaz_0_1G70150 and ATTaz_0_2G13910 and ATTaz_0_2G29660 and ATTaz_0_3G30370 and ATTaz_0_3G46400 and ATTaz_0_4G14310 and AtCg00070 and AtCg00080 and AtCg00220 and AtCg00300 and AtCg00550 and AtCg00560 and AtCg00570 and AtCg00580 and AtCg00690 and AtCg00700) or (ATTaz_0_CG10110 and ATTaz_0_CG10310 and ATTaz_0_CG10360 and ATTaz_0_CG10560 and ATTaz_0_CG10860 and ATTaz_0_1G15460 and ATTaz_0_1G42060 and ATTaz_0_1G59500 and ATTaz_0_1G70150 and ATTaz_0_2G13910 and ATTaz_0_2G29660 and ATTaz_0_3G30370 and ATTaz_0_3G46400 and ATTaz_0_4G14310 and AtCg00070 and AtCg00080 and AtCg00220 and AtCg00300 and AtCg00550 and AtCg00560 and AtCg00570 and AtCg00580 and AtCg00690 and AtCg00700) or (ATTaz_0_CG10110 and ATTaz_0_CG10310 and ATTaz_0_CG10360 and ATTaz_0_CG10700 and ATTaz_0_CG10710 and ATTaz_0_1G15460 and ATTaz_0_1G42060 and ATTaz_0_1G59500 and ATTaz_0_1G70150 and ATTaz_0_2G13910 and ATTaz_0_2G29660 and ATTaz_0_3G30370 and ATTaz_0_3G46400 and ATTaz_0_4G14310 and AtCg00070 and AtCg00080 and AtCg00220 and AtCg00300 and AtCg00550 and AtCg00560 and AtCg00570 and AtCg00580 and AtCg00690 and AtCg00700) or (ATTaz_0_CG10110 and ATTaz_0_CG10250 and ATTaz_0_CG10360 and ATTaz_0_CG10570 and ATTaz_0_CG10850 and ATTaz_0_1G15460 and ATTaz_0_1G42060 and ATTaz_0_1G59500 and ATTaz_0_1G70150 and ATTaz_0_2G13910 and ATTaz_0_2G29660 and ATTaz_0_3G30370 and ATTaz_0_3G46400 and ATTaz_0_4G14310 and AtCg00070 and AtCg00080 and AtCg00220 and AtCg00300 and AtCg00550 and AtCg00560 and AtCg00570 and AtCg00580 and AtCg00690 and AtCg00700) or (ATTaz_0_CG10110 and ATTaz_0_CG10250 and ATTaz_0_CG10360 and ATTaz_0_CG10560 and ATTaz_0_CG10860 and ATTaz_0_1G15460 and ATTaz_0_1G42060 and ATTaz_0_1G59500 and ATTaz_0_1G70150 and ATTaz_0_2G13910 and ATTaz_0_2G29660 and ATTaz_0_3G30370 and ATTaz_0_3G46400 and ATTaz_0_4G14310 and AtCg00070 and AtCg00080 and AtCg00220 and AtCg00300 and AtCg00550 and AtCg00560 and AtCg00570 and AtCg00580 and AtCg00690 and AtCg00700) or (ATTaz_0_CG10050 and ATTaz_0_CG10310 and ATTaz_0_CG10360 and ATTaz_0_CG10570 and ATTaz_0_CG10850 and ATTaz_0_1G15460 and ATTaz_0_1G42060 and ATTaz_0_1G59500 and ATTaz_0_1G70150 and ATTaz_0_2G13910 and ATTaz_0_2G29660 and ATTaz_0_3G30370 and ATTaz_0_3G46400 and ATTaz_0_4G14310 and AtCg00070 and AtCg00080 and AtCg00220 and AtCg00300 and AtCg00550 and AtCg00560 and AtCg00570 and AtCg00580 and AtCg00690 and AtCg00700) or (ATTaz_0_CG10050 and ATTaz_0_CG10310 and ATTaz_0_CG10360 and ATTaz_0_CG10560 and ATTaz_0_CG10860 and ATTaz_0_1G15460 and ATTaz_0_1G42060 and ATTaz_0_1G59500 and ATTaz_0_1G70150 and ATTaz_0_2G13910 and ATTaz_0_2G29660 and ATTaz_0_3G30370 and ATTaz_0_3G46400 and ATTaz_0_4G14310 and AtCg00070 and AtCg00080 and AtCg00220 and AtCg00300 and AtCg00550 and AtCg00560 and AtCg00570 and AtCg00580 and AtCg00690 and AtCg00700) or (ATTaz_0_CG10190 and ATTaz_0_CG10310 and ATTaz_0_CG10360 and ATTaz_0_CG10570 and ATTaz_0_CG10700 and ATTaz_0_1G15460 and ATTaz_0_1G42060 and ATTaz_0_1G59500 and ATTaz_0_1G70150 and ATTaz_0_2G13910 and ATTaz_0_2G29660 and ATTaz_0_3G30370 and ATTaz_0_3G46400 and ATTaz_0_4G14310 and AtCg00070 and AtCg00080 and AtCg00220 and AtCg00300 and AtCg00550 and AtCg00560 and AtCg00570 and AtCg00580 and AtCg00690 and AtCg00700) or (ATTaz_0_CG10190 and ATTaz_0_CG10310 and ATTaz_0_CG10360 and ATTaz_0_CG10560 and ATTaz_0_CG10710 and ATTaz_0_1G15460 and ATTaz_0_1G42060 and ATTaz_0_1G59500 and ATTaz_0_1G70150 and ATTaz_0_2G13910 and ATTaz_0_2G29660 and ATTaz_0_3G30370 and ATTaz_0_3G46400 and ATTaz_0_4G14310 and AtCg00070 and AtCg00080 and AtCg00220 and AtCg00300 and AtCg00550 and AtCg00560 and AtCg00570 and AtCg00580 and AtCg00690 and AtCg00700) or (ATTaz_0_CG10110 and ATTaz_0_CG10250 and ATTaz_0_CG10360 and ATTaz_0_CG10700 and ATTaz_0_CG10710 and ATTaz_0_1G15460 and ATTaz_0_1G42060 and ATTaz_0_1G59500 and ATTaz_0_1G70150 and ATTaz_0_2G13910 and ATTaz_0_2G29660 and ATTaz_0_3G30370 and ATTaz_0_3G46400 and ATTaz_0_4G14310 and AtCg00070 and AtCg00080 and AtCg00220 and AtCg00300 and AtCg00550 and AtCg00560 and AtCg00570 and AtCg00580 and AtCg00690 and AtCg00700) or (ATTaz_0_CG10050 and ATTaz_0_CG10310 and ATTaz_0_CG10360 and ATTaz_0_CG10700 and ATTaz_0_CG10710 and ATTaz_0_1G15460 and ATTaz_0_1G42060 and ATTaz_0_1G59500 and ATTaz_0_1G70150 and ATTaz_0_2G13910 and ATTaz_0_2G29660 and ATTaz_0_3G30370 and ATTaz_0_3G46400 and ATTaz_0_4G14310 and AtCg00070 and AtCg00080 and AtCg00220 and AtCg00300 and AtCg00550 and AtCg00560 and AtCg00570 and AtCg00580 and AtCg00690 and AtCg00700) or (ATTaz_0_CG10050 and ATTaz_0_CG10250 and ATTaz_0_CG10360 and ATTaz_0_CG10570 and ATTaz_0_CG10850 and ATTaz_0_1G15460 and ATTaz_0_1G42060 and ATTaz_0_1G59500 and ATTaz_0_1G70150 and ATTaz_0_2G13910 and ATTaz_0_2G29660 and ATTaz_0_3G30370 and ATTaz_0_3G46400 and ATTaz_0_4G14310 and AtCg00070 and AtCg00080 and AtCg00220 and AtCg00300 and AtCg00550 and AtCg00560 and AtCg00570 and AtCg00580 and AtCg00690 and AtCg00700) or (ATTaz_0_CG10050 and ATTaz_0_CG10250 and ATTaz_0_CG10360 and ATTaz_0_CG10560 and ATTaz_0_CG10860 and ATTaz_0_1G15460 and ATTaz_0_1G42060 and ATTaz_0_1G59500 and ATTaz_0_1G70150 and ATTaz_0_2G13910 and ATTaz_0_2G29660 and ATTaz_0_3G30370 and ATTaz_0_3G46400 and ATTaz_0_4G14310 and AtCg00070 and AtCg00080 and AtCg00220 and AtCg00300 and AtCg00550 and AtCg00560 and AtCg00570 and AtCg00580 and AtCg00690 and AtCg00700) or (ATTaz_0_CG10190 and ATTaz_0_CG10250 and ATTaz_0_CG10360 and ATTaz_0_CG10570 and ATTaz_0_CG10700 and ATTaz_0_1G15460 and ATTaz_0_1G42060 and ATTaz_0_1G59500 and ATTaz_0_1G70150 and ATTaz_0_2G13910 and ATTaz_0_2G29660 and ATTaz_0_3G30370 and ATTaz_0_3G46400 and ATTaz_0_4G14310 and AtCg00070 and AtCg00080 and AtCg00220 and AtCg00300 and AtCg00550 and AtCg00560 and AtCg00570 and AtCg00580 and AtCg00690 and AtCg00700) or (ATTaz_0_CG10190 and ATTaz_0_CG10250 and ATTaz_0_CG10360 and ATTaz_0_CG10560 and ATTaz_0_CG10710 and ATTaz_0_1G15460 and ATTaz_0_1G42060 and ATTaz_0_1G59500 and ATTaz_0_1G70150 and ATTaz_0_2G13910 and ATTaz_0_2G29660 and ATTaz_0_3G30370 and ATTaz_0_3G46400 and ATTaz_0_4G14310 and AtCg00070 and AtCg00080 and AtCg00220 and AtCg00300 and AtCg00550 and AtCg00560 and AtCg00570 and AtCg00580 and AtCg00690 and AtCg00700) or (ATTaz_0_CG10050 and ATTaz_0_CG10250 and ATTaz_0_CG10360 and ATTaz_0_CG10700 and ATTaz_0_CG10710 and ATTaz_0_1G15460 and ATTaz_0_1G42060 and ATTaz_0_1G59500 and ATTaz_0_1G70150 and ATTaz_0_2G13910 and ATTaz_0_2G29660 and ATTaz_0_3G30370 and ATTaz_0_3G46400 and ATTaz_0_4G14310 and AtCg00070 and AtCg00080 and AtCg00220 and AtCg00300 and AtCg00550 and AtCg00560 and AtCg00570 and AtCg00580 and AtCg00690 and AtCg00700) or (ATTaz_0_CG10110 and ATTaz_0_CG10310 and ATTaz_0_CG10360 and ATTaz_0_CG10570 and ATTaz_0_CG10700 and ATTaz_0_1G15460 and ATTaz_0_1G42060 and ATTaz_0_1G59500 and ATTaz_0_1G70150 and ATTaz_0_2G13910 and ATTaz_0_2G29660 and ATTaz_0_3G30370 and ATTaz_0_3G46400 and ATTaz_0_4G14310 and AtCg00070 and AtCg00080 and AtCg00220 and AtCg00300 and AtCg00550 and AtCg00560 and AtCg00570 and AtCg00580 and AtCg00690 and AtCg00700) or (ATTaz_0_CG10110 and ATTaz_0_CG10310 and ATTaz_0_CG10360 and ATTaz_0_CG10560 and ATTaz_0_CG10710 and ATTaz_0_1G15460 and ATTaz_0_1G42060 and ATTaz_0_1G59500 and ATTaz_0_1G70150 and ATTaz_0_2G13910 and ATTaz_0_2G29660 and ATTaz_0_3G30370 and ATTaz_0_3G46400 and ATTaz_0_4G14310 and AtCg00070 and AtCg00080 and AtCg00220 and AtCg00300 and AtCg00550 and AtCg00560 and AtCg00570 and AtCg00580 and AtCg00690 and AtCg00700) or (ATTaz_0_CG10190 and ATTaz_0_CG10310 and ATTaz_0_CG10360 and ATTaz_0_CG10560 and ATTaz_0_CG10570 and ATTaz_0_1G15460 and ATTaz_0_1G42060 and ATTaz_0_1G59500 and ATTaz_0_1G70150 and ATTaz_0_2G13910 and ATTaz_0_2G29660 and ATTaz_0_3G30370 and ATTaz_0_3G46400 and ATTaz_0_4G14310 and AtCg00070 and AtCg00080 and AtCg00220 and AtCg00300 and AtCg00550 and AtCg00560 and AtCg00570 and AtCg00580 and AtCg00690 and AtCg00700) or (ATTaz_0_CG10110 and ATTaz_0_CG10250 and ATTaz_0_CG10360 and ATTaz_0_CG10570 and ATTaz_0_CG10700 and ATTaz_0_1G15460 and ATTaz_0_1G42060 and ATTaz_0_1G59500 and ATTaz_0_1G70150 and ATTaz_0_2G13910 and ATTaz_0_2G29660 and ATTaz_0_3G30370 and ATTaz_0_3G46400 and ATTaz_0_4G14310 and AtCg00070 and AtCg00080 and AtCg00220 and AtCg00300 and AtCg00550 and AtCg00560 and AtCg00570 and AtCg00580 and AtCg00690 and AtCg00700) or (ATTaz_0_CG10110 and ATTaz_0_CG10250 and ATTaz_0_CG10360 and ATTaz_0_CG10560 and ATTaz_0_CG10710 and ATTaz_0_1G15460 and ATTaz_0_1G42060 and ATTaz_0_1G59500 and ATTaz_0_1G70150 and ATTaz_0_2G13910 and ATTaz_0_2G29660 and ATTaz_0_3G30370 and ATTaz_0_3G46400 and ATTaz_0_4G14310 and AtCg00070 and AtCg00080 and AtCg00220 and AtCg00300 and AtCg00550 and AtCg00560 and AtCg00570 and AtCg00580 and AtCg00690 and AtCg00700) or (ATTaz_0_CG10050 and ATTaz_0_CG10310 and ATTaz_0_CG10360 and ATTaz_0_CG10570 and ATTaz_0_CG10700 and ATTaz_0_1G15460 and ATTaz_0_1G42060 and ATTaz_0_1G59500 and ATTaz_0_1G70150 and ATTaz_0_2G13910 and ATTaz_0_2G29660 and ATTaz_0_3G30370 and ATTaz_0_3G46400 and ATTaz_0_4G14310 and AtCg00070 and AtCg00080 and AtCg00220 and AtCg00300 and AtCg00550 and AtCg00560 and AtCg00570 and AtCg00580 and AtCg00690 and AtCg00700) or (ATTaz_0_CG10050 and ATTaz_0_CG10310 and ATTaz_0_CG10360 and ATTaz_0_CG10560 and ATTaz_0_CG10710 and ATTaz_0_1G15460 and ATTaz_0_1G42060 and ATTaz_0_1G59500 and ATTaz_0_1G70150 and ATTaz_0_2G13910 and ATTaz_0_2G29660 and ATTaz_0_3G30370 and ATTaz_0_3G46400 and ATTaz_0_4G14310 and AtCg00070 and AtCg00080 and AtCg00220 and AtCg00300 and AtCg00550 and AtCg00560 and AtCg00570 and AtCg00580 and AtCg00690 and AtCg00700) or (ATTaz_0_CG10190 and ATTaz_0_CG10250 and ATTaz_0_CG10360 and ATTaz_0_CG10560 and ATTaz_0_CG10570 and ATTaz_0_1G15460 and ATTaz_0_1G42060 and ATTaz_0_1G59500 and ATTaz_0_1G70150 and ATTaz_0_2G13910 and ATTaz_0_2G29660 and ATTaz_0_3G30370 and ATTaz_0_3G46400 and ATTaz_0_4G14310 and AtCg00070 and AtCg00080 and AtCg00220 and AtCg00300 and AtCg00550 and AtCg00560 and AtCg00570 and AtCg00580 and AtCg00690 and AtCg00700) or (ATTaz_0_CG10050 and ATTaz_0_CG10250 and ATTaz_0_CG10360 and ATTaz_0_CG10570 and ATTaz_0_CG10700 and ATTaz_0_1G15460 and ATTaz_0_1G42060 and ATTaz_0_1G59500 and ATTaz_0_1G70150 and ATTaz_0_2G13910 and ATTaz_0_2G29660 and ATTaz_0_3G30370 and ATTaz_0_3G46400 and ATTaz_0_4G14310 and AtCg00070 and AtCg00080 and AtCg00220 and AtCg00300 and AtCg00550 and AtCg00560 and AtCg00570 and AtCg00580 and AtCg00690 and AtCg00700) or (ATTaz_0_CG10050 and ATTaz_0_CG10250 and ATTaz_0_CG10360 and ATTaz_0_CG10560 and ATTaz_0_CG10710 and ATTaz_0_1G15460 and ATTaz_0_1G42060 and ATTaz_0_1G59500 and ATTaz_0_1G70150 and ATTaz_0_2G13910 and ATTaz_0_2G29660 and ATTaz_0_3G30370 and ATTaz_0_3G46400 and ATTaz_0_4G14310 and AtCg00070 and AtCg00080 and AtCg00220 and AtCg00300 and AtCg00550 and AtCg00560 and AtCg00570 and AtCg00580 and AtCg00690 and AtCg00700) or (ATTaz_0_CG10110 and ATTaz_0_CG10310 and ATTaz_0_CG10360 and ATTaz_0_CG10560 and ATTaz_0_CG10570 and ATTaz_0_1G15460 and ATTaz_0_1G42060 and ATTaz_0_1G59500 and ATTaz_0_1G70150 and ATTaz_0_2G13910 and ATTaz_0_2G29660 and ATTaz_0_3G30370 and ATTaz_0_3G46400 and ATTaz_0_4G14310 and AtCg00070 and AtCg00080 and AtCg00220 and AtCg00300 and AtCg00550 and AtCg00560 and AtCg00570 and AtCg00580 and AtCg00690 and AtCg00700) or (ATTaz_0_CG10110 and ATTaz_0_CG10250 and ATTaz_0_CG10360 and ATTaz_0_CG10560 and ATTaz_0_CG10570 and ATTaz_0_1G15460 and ATTaz_0_1G42060 and ATTaz_0_1G59500 and ATTaz_0_1G70150 and ATTaz_0_2G13910 and ATTaz_0_2G29660 and ATTaz_0_3G30370 and ATTaz_0_3G46400 and ATTaz_0_4G14310 and AtCg00070 and AtCg00080 and AtCg00220 and AtCg00300 and AtCg00550 and AtCg00560 and AtCg00570 and AtCg00580 and AtCg00690 and AtCg00700) or (ATTaz_0_CG10050 and ATTaz_0_CG10310 and ATTaz_0_CG10360 and ATTaz_0_CG10560 and ATTaz_0_CG10570 and ATTaz_0_1G15460 and ATTaz_0_1G42060 and ATTaz_0_1G59500 and ATTaz_0_1G70150 and ATTaz_0_2G13910 and ATTaz_0_2G29660 and ATTaz_0_3G30370 and ATTaz_0_3G46400 and ATTaz_0_4G14310 and AtCg00070 and AtCg00080 and AtCg00220 and AtCg00300 and AtCg00550 and AtCg00560 and AtCg00570 and AtCg00580 and AtCg00690 and AtCg00700) or (ATTaz_0_CG10050 and ATTaz_0_CG10250 and ATTaz_0_CG10360 and ATTaz_0_CG10560 and ATTaz_0_CG10570 and ATTaz_0_1G15460 and ATTaz_0_1G42060 and ATTaz_0_1G59500 and ATTaz_0_1G70150 and ATTaz_0_2G13910 and ATTaz_0_2G29660 and ATTaz_0_3G30370 and ATTaz_0_3G46400 and ATTaz_0_4G14310 and AtCg00070 and AtCg00080 and AtCg00220 and AtCg00300 and AtCg00550 and AtCg00560 and AtCg00570 and AtCg00580 and AtCg00690 and AtCg00700) or (ATTaz_0_CG10310 and ATTaz_0_CG10360 and ATTaz_0_CG10990 and ATTaz_0_CG11080 and ATTaz_0_CG11200 and ATTaz_0_1G42060 and ATTaz_0_1G59500 and ATTaz_0_1G70150 and ATTaz_0_2G13910 and ATTaz_0_2G29660 and ATTaz_0_2G29860 and ATTaz_0_3G30370 and ATTaz_0_4G28460 and ATTaz_0_5G64940 and AtCg00070 and AtCg00080 and AtCg00220 and AtCg00300 and AtCg00550 and AtCg00560 and AtCg00570 and AtCg00580 and AtCg00690 and AtCg00700).
- 2 H+, proton [chloroplast] + 2 Oxidized plastocyanin [chloroplast] + Plastoquinol-9 [chloroplast] => 2 Reduced plastocyanin [chloroplast] + Plastoquinone-9 [chloroplast] + 4 H+, proton [thylakoidLumen]. Plastoquinol:oxidized-plastocyanin oxidoreductase (EC 7.1.1.6), encoded by ATTaz_0_4G13720.
- Oxidized ferredoxin + Photon + Reduced plastocyanin => Reduced ferredoxin + Oxidized plastocyanin in the chloroplast. photosystem I (EC 1.97.1.12), encoded by (ATTaz_0_CG10380 and ATTaz_0_CG10390 and ATTaz_0_1G12020 and ATTaz_0_1G17140 and ATTaz_0_1G36660 and ATTaz_0_1G37610 and ATTaz_0_1G47090 and ATTaz_0_1G49540 and ATTaz_0_2G20160 and ATTaz_0_2G45700 and ATTaz_0_4G19740 and ATTaz_0_5G62370 and AtCg00510 and AtCg00630 and AtCg01060) or (ATTaz_0_CG10380 and ATTaz_0_CG10460 and ATTaz_0_1G12020 and ATTaz_0_1G17140 and ATTaz_0_1G36660 and ATTaz_0_1G37610 and ATTaz_0_1G47090 and ATTaz_0_1G49540 and ATTaz_0_2G20160 and ATTaz_0_2G45700 and ATTaz_0_4G19740 and ATTaz_0_5G62370 and AtCg00510 and AtCg00630 and AtCg01060) or (ATTaz_0_CG10380 and ATTaz_0_CG10390 and ATTaz_0_1G12020 and ATTaz_0_1G17140 and ATTaz_0_1G36660 and ATTaz_0_1G37610 and ATTaz_0_1G49540 and ATTaz_0_2G20160 and ATTaz_0_2G45700 and ATTaz_0_3G25410 and ATTaz_0_4G19740 and ATTaz_0_5G62370 and AtCg00510 and AtCg00630 and AtCg01060) or (ATTaz_0_CG10380 and ATTaz_0_CG10460 and ATTaz_0_1G12020 and ATTaz_0_1G17140 and ATTaz_0_1G36660 and ATTaz_0_1G37610 and ATTaz_0_1G49540 and ATTaz_0_2G20160 and ATTaz_0_2G45700 and ATTaz_0_3G25410 and ATTaz_0_4G19740 and ATTaz_0_5G62370 and AtCg00510 and AtCg00630 and AtCg01060) or (ATTaz_0_CG10380 and ATTaz_0_CG10390 and ATTaz_0_1G12020 and ATTaz_0_1G17140 and ATTaz_0_1G36660 and ATTaz_0_1G37610 and ATTaz_0_1G47090 and ATTaz_0_1G49540 and ATTaz_0_2G45700 and ATTaz_0_4G19740 and ATTaz_0_4G35950 and ATTaz_0_5G62370 and AtCg00510 and AtCg00630 and AtCg01060) or (ATTaz_0_CG10380 and ATTaz_0_CG10460 and ATTaz_0_1G12020 and ATTaz_0_1G17140 and ATTaz_0_1G36660 and ATTaz_0_1G37610 and ATTaz_0_1G47090 and ATTaz_0_1G49540 and ATTaz_0_2G45700 and ATTaz_0_4G19740 and ATTaz_0_4G35950 and ATTaz_0_5G62370 and AtCg00510 and AtCg00630 and AtCg01060) or (ATTaz_0_CG10380 and ATTaz_0_CG10390 and ATTaz_0_1G17140 and ATTaz_0_1G36660 and ATTaz_0_1G37610 and ATTaz_0_1G47090 and ATTaz_0_1G49540 and ATTaz_0_2G20160 and ATTaz_0_2G45700 and ATTaz_0_4G13180 and ATTaz_0_4G19740 and ATTaz_0_5G62370 and AtCg00510 and AtCg00630 and AtCg01060) or (ATTaz_0_CG10380 and ATTaz_0_CG10460 and ATTaz_0_1G17140 and ATTaz_0_1G36660 and ATTaz_0_1G37610 and ATTaz_0_1G47090 and ATTaz_0_1G49540 and ATTaz_0_2G20160 and ATTaz_0_2G45700 and ATTaz_0_4G13180 and ATTaz_0_4G19740 and ATTaz_0_5G62370 and AtCg00510 and AtCg00630 and AtCg01060) or (ATTaz_0_CG10380 and ATTaz_0_CG10390 and ATTaz_0_1G12020 and ATTaz_0_1G17140 and ATTaz_0_1G36660 and ATTaz_0_1G37610 and ATTaz_0_1G49540 and ATTaz_0_2G45700 and ATTaz_0_3G25410 and ATTaz_0_4G19740 and ATTaz_0_4G35950 and ATTaz_0_5G62370 and AtCg00510 and AtCg00630 and AtCg01060) or (ATTaz_0_CG10380 and ATTaz_0_CG10460 and ATTaz_0_1G12020 and ATTaz_0_1G17140 and ATTaz_0_1G36660 and ATTaz_0_1G37610 and ATTaz_0_1G49540 and ATTaz_0_2G45700 and ATTaz_0_3G25410 and ATTaz_0_4G19740 and ATTaz_0_4G35950 and ATTaz_0_5G62370 and AtCg00510 and AtCg00630 and AtCg01060) or (ATTaz_0_CG10380 and ATTaz_0_CG10390 and ATTaz_0_1G17140 and ATTaz_0_1G36660 and ATTaz_0_1G37610 and ATTaz_0_1G49540 and ATTaz_0_2G20160 and ATTaz_0_2G45700 and ATTaz_0_3G25410 and ATTaz_0_4G13180 and ATTaz_0_4G19740 and ATTaz_0_5G62370 and AtCg00510 and AtCg00630 and AtCg01060) or (ATTaz_0_CG10380 and ATTaz_0_CG10460 and ATTaz_0_1G17140 and ATTaz_0_1G36660 and ATTaz_0_1G37610 and ATTaz_0_1G49540 and ATTaz_0_2G20160 and ATTaz_0_2G45700 and ATTaz_0_3G25410 and ATTaz_0_4G13180 and ATTaz_0_4G19740 and ATTaz_0_5G62370 and AtCg00510 and AtCg00630 and AtCg01060) or (ATTaz_0_CG10380 and ATTaz_0_CG10390 and ATTaz_0_1G17140 and ATTaz_0_1G36660 and ATTaz_0_1G37610 and ATTaz_0_1G47090 and ATTaz_0_1G49540 and ATTaz_0_2G45700 and ATTaz_0_4G13180 and ATTaz_0_4G19740 and ATTaz_0_4G35950 and ATTaz_0_5G62370 and AtCg00510 and AtCg00630 and AtCg01060) or (ATTaz_0_CG10380 and ATTaz_0_CG10460 and ATTaz_0_1G17140 and ATTaz_0_1G36660 and ATTaz_0_1G37610 and ATTaz_0_1G47090 and ATTaz_0_1G49540 and ATTaz_0_2G45700 and ATTaz_0_4G13180 and ATTaz_0_4G19740 and ATTaz_0_4G35950 and ATTaz_0_5G62370 and AtCg00510 and AtCg00630 and AtCg01060) or (ATTaz_0_CG10380 and ATTaz_0_CG10390 and ATTaz_0_1G17140 and ATTaz_0_1G36660 and ATTaz_0_1G37610 and ATTaz_0_1G49540 and ATTaz_0_2G45700 and ATTaz_0_3G25410 and ATTaz_0_4G13180 and ATTaz_0_4G19740 and ATTaz_0_4G35950 and ATTaz_0_5G62370 and AtCg00510 and AtCg00630 and AtCg01060) or (ATTaz_0_CG10380 and ATTaz_0_CG10460 and ATTaz_0_1G17140 and ATTaz_0_1G36660 and ATTaz_0_1G37610 and ATTaz_0_1G49540 and ATTaz_0_2G45700 and ATTaz_0_3G25410 and ATTaz_0_4G13180 and ATTaz_0_4G19740 and ATTaz_0_4G35950 and ATTaz_0_5G62370 and AtCg00510 and AtCg00630 and AtCg01060).
- NADP+ + H+, proton + 2 Reduced ferredoxin <=> NADPH + 2 Oxidized ferredoxin in the chloroplast. Ferredoxin:NADP+ oxidoreductase (EC 1.18.1.2), encoded by ATTaz_0_1G28230 and ATTaz_0_5G64590.
- 6 H+, proton [chloroplast] + 2 Reduced ferredoxin [chloroplast] + Plastoquinone-9 [chloroplast] => 2 Oxidized ferredoxin [chloroplast] + Plastoquinol-9 [chloroplast] + 4 H+, proton [thylakoidLumen]. ferredoxin---quinone oxidoreductase (H+-translocating); NDH-1L complex; 7.1.1.10 (EC 7.1.1.-), encoded by ATTaz_0_5G56770 or ATTaz_0_5G42810 or ATTaz_0_5G21010 or ATTaz_0_4G46680 or ATTaz_0_4G44960 or ATTaz_0_3G25530 or ATTaz_0_3G10530 or ATTaz_0_2G38310 or ATTaz_0_1G66160 or ATTaz_0_1G62360 or ATTaz_0_1G27100 or ATTaz_0_1G24510 or ATTaz_0_1G22720 or ATTaz_0_CG11470 or ATTaz_0_CG11430 or ATTaz_0_CG11420 or ATTaz_0_CG11390 or ATTaz_0_CG11380 or ATTaz_0_CG10740 or ATTaz_0_CG10640 or ATTaz_0_CG10630 or ATTaz_0_CG10620 or ATTaz_0_CG10490 or ATTaz_0_CG10480 or ATTaz_0_CG10470 or ATTaz_0_CG10430 or ATTaz_0_CG10420 or ATTaz_0_CG10410 or ATTaz_0_CG10020 or ATTaz_0_CG11590. 10.7554/eLife.49305

Subsystem: Lightreactions